Leptolyngbya_sp.O-77 (paromita98/RECONSTRUCTION-OF-GENOME-SCALE-METABOLIC-MODEL): palmitate biosynthesis II (type II fatty acid synthase)
Organism: an organism or community that the file does not name
96 reactions and 9 genes.

reaction | equation | compartment | EC | gene rule | PMID
rxn00873_c0: Butanoate:CoA ligase (AMP-forming) | ATP + CoA + Butyrate → PPi + H+ + AMP + Butyryl-CoA | cytosol | 6.2.1.2, 6.2.1.3 | NZ_AP017367_1_2399742_2401505 | -
rxn00947_c0: Palmitate:CoA ligase (AMP-forming) | ATP + CoA + Palmitate → PPi + H+ + AMP + Palmitoyl-CoA | cytosol | 6.2.1.2, 6.2.1.3 | NZ_AP017367_1_2399742_2401505 | -
rxn05247_c0: FACOAL140(ISO) | ATP + CoA + fa1 → PPi + AMP + fa1coa | cytosol | 6.2.1.2, 6.2.1.3 | NZ_AP017367_1_2399742_2401505 | -
rxn05248_c0: FACOAL150(anteiso) | ATP + CoA + fa4 → PPi + AMP + fa4coa | cytosol | 6.2.1.2, 6.2.1.3 | NZ_AP017367_1_2399742_2401505 | -
rxn05249_c0: FACOAL150(ISO) | ATP + CoA + fa3 → PPi + AMP + fa3coa | cytosol | 6.2.1.2, 6.2.1.3 | NZ_AP017367_1_2399742_2401505 | -
rxn05250_c0: FACOAL160(ISO) | ATP + CoA + fa6 → PPi + AMP + fa6coa | cytosol | 6.2.1.2, 6.2.1.3 | NZ_AP017367_1_2399742_2401505 | -
rxn05251_c0: FACOAL170(anteiso) | ATP + CoA + fa12 → PPi + AMP + fa12coa | cytosol | 6.2.1.2, 6.2.1.3 | NZ_AP017367_1_2399742_2401505 | -
rxn05252_c0: FACOAL170(ISO) | ATP + CoA + fa11 → PPi + AMP + fa11coa | cytosol | 6.2.1.2, 6.2.1.3 | NZ_AP017367_1_2399742_2401505 | -
rxn05324_c0: Dodecanoyl-[acyl-carrier protein]:malonyl-CoA C-acyltransferase(decarboxylating, oxoacyl- and enoyl-reducing) | H+ + NADH + (2E)-Dodecenoyl-[acp] → NAD + Dodecanoyl-ACP | cytosol | 1.3.1.9 | NZ_AP017367_1_1185287_1186063 or NZ_AP017367_1_648663_650432 | -
rxn05345_c0: dodecanoyl-[acyl-carrier-protein]:malonyl-[acyl-carrier-protein] C-acyltransferase (decarboxylating) | H+ + Dodecanoyl-ACP + Malonyl-acyl-carrierprotein- → CO2 + 3-oxotetradecanoyl-acp + ACP | cytosol | 2.3.1.179, 2.3.1.41 | NZ_AP017367_1_3902520_3903743 or NZ_AP017367_1_648663_650432 or NZ_AP017367_1_808403_807441 | -
rxn05342_c0: (3R)-3-Hydroxytetradecanoyl-[acyl-carrier-protein]:NADP+ oxidoreductase | NADP + HMA ⇌ H+ + NADPH + 3-oxotetradecanoyl-acp | cytosol | 1.1.1.100 | NZ_AP017367_1_3282122_3281394 or NZ_AP017367_1_648663_650432 | -
rxn06556_c0: Dodecanoyl-[acyl-carrier-protein] hydrolase | H2O + Dodecanoyl-ACP → H+ + ACP + ddca | cytosol | 3.1.2.21 | NZ_AP017367_1_1132494_1134830 or NZ_AP017367_1_3479093_3476793 | -
rxn09452_c0: acyl-coenzyme A ligase | ATP + CoA + ddca → PPi + H+ + AMP + Lauroyl-CoA | cytosol | 6.2.1.2, 6.2.1.3 | NZ_AP017367_1_2399742_2401505 | -
rxn05329_c0: (3R)-3-Hydroxybutanoyl-[acyl-carrier-protein] hydro-lyase | (R)-3-Hydroxybutanoyl-[acyl-carrier protein] → H2O + But-2-enoyl-[acyl-carrier protein] | cytosol | 4.2.1.59, 4.2.1.58, 4.2.1.60, 4.2.1.61 | NZ_AP017367_1_259765_259325 | -
rxn05322_c0: Butyryl-[acyl-carrier protein]:malonyl-CoA C-acyltransferase(decarboxylating, oxoacyl- and enoyl-reducing) | H+ + NADH + But-2-enoyl-[acyl-carrier protein] → NAD + Butyryl-ACP | cytosol | 1.3.1.9 | NZ_AP017367_1_1185287_1186063 or NZ_AP017367_1_648663_650432 | -
rxn05346_c0: butyryl-[acyl-carrier protein]:malonyl-[acyl-carrier-protein] C-acyltransferase (decarboxylating) | H+ + Butyryl-ACP + Malonyl-acyl-carrierprotein- → CO2 + 3-Oxohexanoyl-[acp] + ACP | cytosol | 2.3.1.179, 2.3.1.41 | NZ_AP017367_1_3902520_3903743 or NZ_AP017367_1_648663_650432 or NZ_AP017367_1_808403_807441 | -
rxn05337_c0: (3R)-3-Hydroxyhexanoyl-[acyl-carrier-protein]:NADP+ oxidoreductase | NADP + D-3-Hydroxyhexanoyl-[acp] ⇌ H+ + NADPH + 3-Oxohexanoyl-[acp] | cytosol | 1.1.1.100 | NZ_AP017367_1_3282122_3281394 or NZ_AP017367_1_648663_650432 | -
rxn07981_c0: 3-hydroxyacyl-[acyl-carrier-protein] dehydratase (n-C4:0) | (R)-3-Hydroxyacyl-[acyl-carrier protein] ⇌ H2O + But-2-enoyl-[acyl-carrier protein] | cytosol | 4.2.1.59, 4.2.1.58, 4.2.1.60, 4.2.1.61 | NZ_AP017367_1_259765_259325 | -
rxn05330_c0: (3R)-3-Hydroxybutanoyl-[acyl-carrier-protein] hydro-lyase | D-3-Hydroxyhexanoyl-[acp] ⇌ H2O + (2E)-Hexenoyl-[acp] | cytosol | 2.3.1.86 | NZ_AP017367_1_259765_259325 or NZ_AP017367_1_648663_650432 | -
rxn05326_c0: Hexanoyl-[acyl-carrier protein]:malonyl-CoA C-acyltransferase(decarboxylating, oxoacyl- and enoyl-reducing) | H+ + NADH + (2E)-Hexenoyl-[acp] → NAD + Hexanoyl-ACP | cytosol | 1.3.1.9 | NZ_AP017367_1_1185287_1186063 or NZ_AP017367_1_648663_650432 | -
rxn05350_c0: hexanoyl-[acyl-carrier protein]:malonyl-[acyl-carrier-protein] C-acyltransferase (decarboxylating) | H+ + Hexanoyl-ACP + Malonyl-acyl-carrierprotein- → CO2 + 3-oxooctanoyl-acp + ACP | cytosol | 2.3.1.179, 2.3.1.41 | NZ_AP017367_1_3902520_3903743 or NZ_AP017367_1_648663_650432 or NZ_AP017367_1_808403_807441 | -
rxn05341_c0: (3R)-3-Hydroxyoctanoyl-[acyl-carrier-protein]:NADP+ oxidoreductase | NADP + (R)-3-Hydroxyoctanoyl-[acyl-carrier protein] ⇌ H+ + NADPH + 3-oxooctanoyl-acp | cytosol | 1.1.1.100 | NZ_AP017367_1_3282122_3281394 or NZ_AP017367_1_648663_650432 | -
rxn05332_c0: (3R)-3-Hydroxypalmitoyl-[acyl-carrier-protein] hydro-lyase | R-3-hydroxypalmitoyl-acyl-carrierprotein- ⇌ H2O + (2E)-Hexadecenoyl-[acp] | cytosol | 2.3.1.86 | NZ_AP017367_1_259765_259325 or NZ_AP017367_1_648663_650432 | -
rxn05328_c0: Hexadecanoyl-[acyl-carrier protein]:malonyl-CoA C-acyltransferase(decarboxylating, oxoacyl- and enoyl-reducing) | H+ + NADH + (2E)-Hexadecenoyl-[acp] → NAD + hexadecanoyl-acp | cytosol | 1.3.1.9 | NZ_AP017367_1_1185287_1186063 or NZ_AP017367_1_648663_650432 | -
rxn08392_c0: trans hexadecenoyl-[acp] reductase | H+ + NADH + (2E)-Hexadecenoyl-[acp] → NAD + Palmitoyl-ACP | cytosol | 1.3.1.9 | NZ_AP017367_1_1185287_1186063 | -
rxn08001_c0: 3-oxoacyl-[acyl-carrier-protein] synthase (n-C18:0) | H+ + Malonyl-acyl-carrierprotein- + Palmitoyl-ACP → CO2 + ACP + 3-Oxooctadecanoyl-[acyl-carrier protein] | cytosol | 2.3.1.179, 2.3.1.41 | NZ_AP017367_1_3902520_3903743 | -
rxn07992_c0: 3-oxoacyl-[acyl-carrier-protein] reductase (n-C18:0) | H+ + NADPH + 3-Oxooctadecanoyl-[acyl-carrier protein] ⇌ NADP + R-3-Hydroxyoctadecanoyl-acyl-carrierprotein- | cytosol | 1.1.1.100 | NZ_AP017367_1_3282122_3281394 | -
rxn07979_c0: 3-hydroxyacyl-[acyl-carrier-protein] dehydratase (n-C18:0) | R-3-Hydroxyoctadecanoyl-acyl-carrierprotein- → H2O + trans-octadec-2-enoyl-[acyl-carrier protein] | cytosol | 4.2.1.59, 4.2.1.58, 4.2.1.60, 4.2.1.61 | NZ_AP017367_1_259765_259325 | -
rxn05334_c0: (3R)-3-Hydroxybutanoyl-[acyl-carrier-protein] hydro-lyase | (R)-3-Hydroxyoctanoyl-[acyl-carrier protein] → H2O + (2E)-Octenoyl-[acp] | cytosol | 2.3.1.86 | NZ_AP017367_1_259765_259325 or NZ_AP017367_1_648663_650432 | -
rxn05325_c0: Octanoyl-[acyl-carrier protein]:malonyl-CoA C-acyltransferase(decarboxylating, oxoacyl- and enoyl-reducing) | H+ + NADH + (2E)-Octenoyl-[acp] → NAD + Octanoyl-ACP | cytosol | 1.3.1.9 | NZ_AP017367_1_1185287_1186063 or NZ_AP017367_1_648663_650432 | -
rxn05343_c0: Octanoyl-[acyl-carrier protein]:malonyl-[acyl-carrier-protein] C-acyltransferase (decarboxylating) | H+ + Octanoyl-ACP + Malonyl-acyl-carrierprotein- → CO2 + 3-oxodecanoyl-acp + ACP | cytosol | 2.3.1.179, 2.3.1.41 | NZ_AP017367_1_3902520_3903743 or NZ_AP017367_1_648663_650432 or NZ_AP017367_1_808403_807441 | -
rxn05338_c0: (3R)-3-Hydroxydecanoyl-[acyl-carrier-protein]:NADP+ oxidoreductase | H+ + NADPH + 3-oxodecanoyl-acp → NADP + (R)-3-Hydroxydecanoyl-[acyl-carrier protein] | cytosol | 1.1.1.100 | NZ_AP017367_1_3282122_3281394 or NZ_AP017367_1_648663_650432 | -
rxn05333_c0: (3R)-3-Hydroxybutanoyl-[acyl-carrier-protein] hydro-lyase | (R)-3-Hydroxydecanoyl-[acyl-carrier protein] ⇌ H2O + (2E)-Decenoyl-[acp] | cytosol | 2.3.1.86 | NZ_AP017367_1_259765_259325 or NZ_AP017367_1_648663_650432 | -
rxn05327_c0: Decanoyl-[acyl-carrier protein]:malonyl-CoA C-acyltransferase(decarboxylating, oxoacyl- and enoyl-reducing) | H+ + NADH + (2E)-Decenoyl-[acp] → NAD + Decanoyl-ACP | cytosol | 1.3.1.9 | NZ_AP017367_1_1185287_1186063 or NZ_AP017367_1_648663_650432 | -
rxn05348_c0: Decanoyl-[acyl-carrier protein]:malonyl-[acyl-carrier-protein] C-acyltransferase (decarboxylating) | H+ + Decanoyl-ACP + Malonyl-acyl-carrierprotein- → CO2 + 3-oxododecanoyl-acp + ACP | cytosol | 2.3.1.179, 2.3.1.41 | NZ_AP017367_1_3902520_3903743 or NZ_AP017367_1_648663_650432 or NZ_AP017367_1_808403_807441 | -
rxn05340_c0: (3R)-3-Hydroxydodecanoyl-[acyl-carrier-protein]:NADP+ oxidoreductase | NADP + D-3-Hydroxydodecanoyl-[acp] ⇌ H+ + NADPH + 3-oxododecanoyl-acp | cytosol | 1.1.1.100 | NZ_AP017367_1_3282122_3281394 or NZ_AP017367_1_648663_650432 | -
rxn08433_c0: fatty-acyl-ACP hydrolase | H2O + Decanoyl-ACP → H+ + ACP + Decanoate | cytosol | 3.1.2.14 | - | -
rxn09453_c0: fatty-acid--CoA ligase (decanoate), peroxisomal | ATP + CoA + Decanoate → PPi + H+ + AMP + Decanoyl-CoA | cytosol | 6.2.1.2, 6.2.1.3 | NZ_AP017367_1_2399742_2401505 | -
rxn08438_c0: fatty-acyl-ACP hydrolase | H2O + Octanoyl-ACP → H+ + ACP + octanoate | cytosol | 3.1.2.14 | - | -
rxn09444_c0: octanoyl-CoA ligase | ATP + CoA + octanoate → PPi + H+ + AMP + Octanoyl-CoA | cytosol | 6.2.1.2, 6.2.1.3 | NZ_AP017367_1_2399742_2401505 | -
rxn05335_c0: (3R)-3-Hydroxypalmitoyl-[acyl-carrier-protein] hydro-lyase | HMA ⇌ H2O + (2E)-Tetradecenoyl-[acp] | cytosol | 2.3.1.86 | NZ_AP017367_1_259765_259325 or NZ_AP017367_1_648663_650432 | -
rxn05323_c0: Tetradecanoyl-[acyl-carrier protein]:malonyl-CoA C-acyltransferase(decarboxylating, oxoacyl- and enoyl-reducing) | H+ + NADH + (2E)-Tetradecenoyl-[acp] → NAD + Myristoyl-ACP | cytosol | 1.3.1.9 | NZ_AP017367_1_1185287_1186063 or NZ_AP017367_1_648663_650432 | -
rxn05344_c0: Tetradecanoyl-[acyl-carrier protein]:malonyl-[acyl-carrier-protein] C-acyltransferase (decarboxylating) | H+ + Myristoyl-ACP + Malonyl-acyl-carrierprotein- → CO2 + 3-oxohexadecanoyl-acp + ACP | cytosol | 2.3.1.179, 2.3.1.41 | NZ_AP017367_1_3902520_3903743 or NZ_AP017367_1_648663_650432 or NZ_AP017367_1_808403_807441 | -
rxn05336_c0: (3R)-3-Hydroxypalmitoyl-[acyl-carrier-protein]:NADP+ oxidoreductase | NADP + R-3-hydroxypalmitoyl-acyl-carrierprotein- ⇌ H+ + NADPH + 3-oxohexadecanoyl-acp | cytosol | 1.1.1.100 | NZ_AP017367_1_3282122_3281394 or NZ_AP017367_1_648663_650432 | -
rxn08434_c0: fatty-acyl-ACP hydrolase | H2O + Myristoyl-ACP → H+ + ACP + Myristic acid | cytosol | 3.1.2.14 | - | -
rxn05736_c0: acyl-coenzyme A ligase | ATP + CoA + Myristic acid → PPi + H+ + AMP + Myristoyl-CoA | cytosol | 6.2.1.2, 6.2.1.3 | NZ_AP017367_1_2399742_2401505 | -
rxn05339_c0: (3R)-3-Hydroxybutanoyl-[acyl-carrier protein]:NADP+ oxidoreductase | NADP + (R)-3-Hydroxybutanoyl-[acyl-carrier protein] ⇌ H+ + NADPH + Acetoacetyl-ACP | cytosol | 1.1.1.100 | NZ_AP017367_1_3282122_3281394 or NZ_AP017367_1_648663_650432 | -
rxn05994_c0: acyl-[acyl-carrier-protein]:NAD+ oxidoreductase | H+ + NADH + trans-2,3-Dehydroacyl-[acyl-carrier protein] → NAD + Acyl-[acyl-carrier protein] | cytosol | 1.3.1.9 | NZ_AP017367_1_1185287_1186063 | -
rxn06698_c0: (3R)-3-Hydroxypalmitoyl-[acyl-carrier protein] hydro-lyase | R-3-hydroxypalmitoyl-acyl-carrierprotein- ⇌ H2O + 2-Hexadecenoyl-[acyl-carrier protein] | cytosol | 4.2.1.59, 4.2.1.58, 4.2.1.60, 4.2.1.61 | NZ_AP017367_1_259765_259325 | -
rxn07579_c0: rxn07579 | H+ + NADH + (2E)-Octadecenoyl-[acp] → NAD + Stearoyl-[acyl-carrier protein] | cytosol | 1.3.1.9 | NZ_AP017367_1_1185287_1186063 | -
rxn34724_c0: RXN-9548 | H2O + Stearoyl-[acyl-carrier protein] → H+ + ACP + ocdca | cytosol | 3.1.2.14 | - | -
rxn09449_c0: acyl-coenzyme A ligase | ATP + CoA + ocdca → PPi + H+ + AMP + strcoa | cytosol | 6.2.1.2, 6.2.1.3 | NZ_AP017367_1_2399742_2401505 | -
rxn07997_c0: 3-oxoacyl-[acyl-carrier-protein] synthase (n-C12:1) | H+ + Malonyl-acyl-carrierprotein- + cis-dec-3-enoyl-[acyl-carrier protein] → CO2 + ACP + 3-oxo-cis-dodec-5-enoyl-[acyl-carrier protein] | cytosol | 2.3.1.179, 2.3.1.41 | NZ_AP017367_1_3902520_3903743 | -
rxn07987_c0: 3-oxoacyl-[acyl-carrier-protein] reductase (n-C12:1) | H+ + NADPH + 3-oxo-cis-dodec-5-enoyl-[acyl-carrier protein] ⇌ NADP + (R)-3-hydroxy-cis-dodec-5-enoyl-[acyl-carrier protein] | cytosol | 1.1.1.100 | NZ_AP017367_1_3282122_3281394 | -
rxn07976_c0: 3-hydroxyacyl-[acyl-carrier-protein] dehydratase (n-C12:1) | (R)-3-hydroxy-cis-dodec-5-enoyl-[acyl-carrier protein] → H2O + trans-3-cis-5-dodecenoyl-[acyl-carrier protein] | cytosol | 4.2.1.59, 4.2.1.58, 4.2.1.60, 4.2.1.61 | NZ_AP017367_1_259765_259325 | -
rxn08386_c0: enoyl-[acyl-carrier-protein] reductase (NADH) (n-C12:1) | H+ + NADH + trans-3-cis-5-dodecenoyl-[acyl-carrier protein] ⇌ NAD + cis-dodec-5-enoyl-[acyl-carrier protein] | cytosol | 1.3.1.9 | NZ_AP017367_1_1185287_1186063 | -
rxn07998_c0: 3-oxoacyl-[acyl-carrier-protein] synthase (n-C14:1) | H+ + Malonyl-acyl-carrierprotein- + cis-dodec-5-enoyl-[acyl-carrier protein] → CO2 + ACP + 3-oxo-cis-myristol-7-eoyl-[acyl-carrier protein] | cytosol | 2.3.1.179, 2.3.1.41 | NZ_AP017367_1_3902520_3903743 | -
rxn07989_c0: 3-oxoacyl-[acyl-carrier-protein] reductase (n-C14:1) | H+ + NADPH + 3-oxo-cis-myristol-7-eoyl-[acyl-carrier protein] ⇌ NADP + (R)-3-hydroxy-cis-myristol-7-eoyl-[acyl-carrier protein] | cytosol | 1.1.1.100 | NZ_AP017367_1_3282122_3281394 | -
rxn07977_c0: 3-hydroxyacyl-[acyl-carrier-protein] dehydratase (n-C14:1) | (R)-3-hydroxy-cis-myristol-7-eoyl-[acyl-carrier protein] → H2O + trans-3-cis-7-myristoleoyl-[acyl-carrier protein] | cytosol | 4.2.1.59, 4.2.1.58, 4.2.1.60, 4.2.1.61 | NZ_AP017367_1_259765_259325 | -
rxn08390_c0: enoyl-[acyl-carrier-protein] reductase (NADH) (n-C14:1) | H+ + NADH + trans-3-cis-7-myristoleoyl-[acyl-carrier protein] ⇌ NAD + Tetradecenoyl-ACP | cytosol | 1.3.1.9 | NZ_AP017367_1_1185287_1186063 | -
rxn08000_c0: 3-oxoacyl-[acyl-carrier-protein] synthase (n-C16:1) | H+ + Malonyl-acyl-carrierprotein- + Tetradecenoyl-ACP → CO2 + ACP + 3-oxo-cis-palm-9-eoyl-[acyl-carrier protein] | cytosol | 2.3.1.179, 2.3.1.41 | NZ_AP017367_1_3902520_3903743 | -
rxn07991_c0: 3-oxoacyl-[acyl-carrier-protein] reductase (n-C16:1) | H+ + NADPH + 3-oxo-cis-palm-9-eoyl-[acyl-carrier protein] ⇌ NADP + (R)-3-hydroxy-cis-palm-9-eoyl-[acyl-carrier protein] | cytosol | 1.1.1.100 | NZ_AP017367_1_3282122_3281394 | -
rxn07978_c0: 3-hydroxyacyl-[acyl-carrier-protein] dehydratase (n-C16:1) | (R)-3-hydroxy-cis-palm-9-eoyl-[acyl-carrier protein] → H2O + trans-3-cis-9-palmitoleoyl-[acyl-carrier protein] | cytosol | 4.2.1.59, 4.2.1.58, 4.2.1.60, 4.2.1.61 | NZ_AP017367_1_259765_259325 | -
rxn08394_c0: enoyl-[acyl-carrier-protein] reductase (NADH) (n-C16:1) | H+ + NADH + trans-3-cis-9-palmitoleoyl-[acyl-carrier protein] ⇌ NAD + Hexadecenoyl-ACP | cytosol | 1.3.1.9 | NZ_AP017367_1_1185287_1186063 | -
rxn08002_c0: 3-oxoacyl-[acyl-carrier-protein] synthase (n-C18:1) | H+ + Malonyl-acyl-carrierprotein- + Hexadecenoyl-ACP → CO2 + ACP + 3-oxo-cis-vacc-11-enoyl-[acyl-carrier protein] | cytosol | 2.3.1.179, 2.3.1.41 | NZ_AP017367_1_3902520_3903743 | -
rxn07993_c0: 3-oxoacyl-[acyl-carrier-protein] reductase (n-C18:1) | H+ + NADPH + 3-oxo-cis-vacc-11-enoyl-[acyl-carrier protein] ⇌ NADP + (R)-3-hydroxy-cis-vacc-11-enoyl-[acyl-carrier protein] | cytosol | 1.1.1.100 | NZ_AP017367_1_3282122_3281394 | -
rxn07980_c0: 3-hydroxyacyl-[acyl-carrier-protein] dehydratase (n-C18:1) | (R)-3-hydroxy-cis-vacc-11-enoyl-[acyl-carrier protein] → H2O + trans-3-cis-11-vacceoyl-[acyl-carrier protein] | cytosol | 4.2.1.59, 4.2.1.58, 4.2.1.60, 4.2.1.61 | NZ_AP017367_1_259765_259325 | -
rxn08398_c0: enoyl-[acyl-carrier-protein] reductase (NADH) (n-C18:1) | H+ + NADH + trans-3-cis-11-vacceoyl-[acyl-carrier protein] ⇌ NAD + Octadecenoyl-ACP | cytosol | 1.3.1.9 | NZ_AP017367_1_1185287_1186063 | -
rxn08448_c0: fatty-acid-CoA ligase (decanoate transport via vectoral Co-A coupling) | ATP [cytosol] + CoA [cytosol] + H+ [extracellular space] + Decanoate [extracellular space] → PPi [cytosol] + 2 H+ [cytosol] + AMP [cytosol] + Decanoyl-CoA [cytosol] | several | 6.2.1.2, 6.2.1.3 | NZ_AP017367_1_2399742_2401505 | -
rxn08449_c0: fatty-acid-CoA ligase (dodecanoate transport via vectoral Co-A coupling) | ATP [cytosol] + CoA [cytosol] + H+ [extracellular space] + ddca [extracellular space] → PPi [cytosol] + 2 H+ [cytosol] + AMP [cytosol] + Lauroyl-CoA [cytosol] | several | 6.2.1.2, 6.2.1.3 | NZ_AP017367_1_2399742_2401505 | -
rxn08450_c0: fatty-acid-CoA ligase (tetradecanoate transport via vectoral Co-A coupling) | ATP [cytosol] + CoA [cytosol] + H+ [extracellular space] + Myristic acid [extracellular space] → PPi [cytosol] + 2 H+ [cytosol] + AMP [cytosol] + Myristoyl-CoA [cytosol] | several | 6.2.1.2, 6.2.1.3 | NZ_AP017367_1_2399742_2401505 | -
rxn08451_c0: fatty-acid-CoA ligase (tetradecenoate transport via vectoral Co-A coupling) | ATP [cytosol] + CoA [cytosol] + H+ [extracellular space] + tetradecenoate [extracellular space] → PPi [cytosol] + H+ [cytosol] + AMP [cytosol] + Tetradecenoyl-CoA [cytosol] | several | 6.2.1.2, 6.2.1.3 | NZ_AP017367_1_2399742_2401505 | -
rxn08452_c0: fatty-acid-CoA ligase (hexadecanoate transport via vectoral Co-A coupling) | ATP [cytosol] + CoA [cytosol] + H+ [extracellular space] + Palmitate [extracellular space] → PPi [cytosol] + 2 H+ [cytosol] + AMP [cytosol] + Palmitoyl-CoA [cytosol] | several | 6.2.1.2, 6.2.1.3 | NZ_AP017367_1_2399742_2401505 | -
rxn08453_c0: fatty-acid-CoA ligase (hexadecenoate transport via vectoral Co-A coupling) | ATP [cytosol] + CoA [cytosol] + H+ [extracellular space] + hexadecenoate [extracellular space] → PPi [cytosol] + H+ [cytosol] + AMP [cytosol] + Hexadecenoyl-CoA [cytosol] | several | 6.2.1.2, 6.2.1.3 | NZ_AP017367_1_2399742_2401505 | -
rxn08454_c0: fatty-acid-CoA ligase (octadecanoate transport via vectoral Co-A coupling) | ATP [cytosol] + CoA [cytosol] + H+ [extracellular space] + ocdca [extracellular space] → PPi [cytosol] + 2 H+ [cytosol] + AMP [cytosol] + strcoa [cytosol] | several | 6.2.1.2, 6.2.1.3 | NZ_AP017367_1_2399742_2401505 | -
rxn08455_c0: fatty-acid-CoA ligase (octadecenoate transport via vectoral Co-A coupling) | ATP [cytosol] + CoA [cytosol] + H+ [extracellular space] + octadecenoate [extracellular space] → PPi [cytosol] + H+ [cytosol] + AMP [cytosol] + Octadecenoyl-CoA [cytosol] | several | 6.2.1.2, 6.2.1.3 | NZ_AP017367_1_2399742_2401505 | -
rxn08456_c0: fatty-acid-CoA ligase (hexanoate transport via vectoral Co-A coupling) | ATP [cytosol] + CoA [cytosol] + H+ [extracellular space] + Hexanoate [extracellular space] → PPi [cytosol] + 2 H+ [cytosol] + AMP [cytosol] + Hexanoyl-CoA [cytosol] | several | 6.2.1.2, 6.2.1.3 | NZ_AP017367_1_2399742_2401505 | -
rxn08457_c0: fatty-acid-CoA ligase (octanoate transport via vectoral Co-A coupling) | ATP [cytosol] + CoA [cytosol] + H+ [extracellular space] + octanoate [extracellular space] → PPi [cytosol] + 2 H+ [cytosol] + AMP [cytosol] + Octanoyl-CoA [cytosol] | several | 6.2.1.2, 6.2.1.3 | NZ_AP017367_1_2399742_2401505 | -
rxn09447_c0: fatty-acid--CoA ligase (octadecynoate) | ATP + CoA + octadecynoate → PPi + AMP + Octadecynoyl-CoA | cytosol | 6.2.1.2, 6.2.1.3 | NZ_AP017367_1_2399742_2401505 | -
rxn09456_c0: fatty-acyl-ACP hydrolase | H2O + Octadecanoyl-ACP → H+ + ACP + ocdca | cytosol | 3.1.2.14 | - | -
rxn10019_c0: fatty-acid--CoA ligase (Iso-C16:1) | ATP + CoA + Fatty acid (Iso-C16:1) ⇌ PPi + H+ + AMP + Iso-C16:1 CoA | cytosol | 6.2.1.2, 6.2.1.3 | NZ_AP017367_1_2399742_2401505 | -
rxn10020_c0: fatty-acid--CoA ligase (anteiso-C17:1) | ATP + CoA + Fatty acid (Anteiso-C17:1) ⇌ PPi + H+ + AMP + Anteiso-C17:1 CoA | cytosol | 6.2.1.2, 6.2.1.3 | NZ_AP017367_1_2399742_2401505 | -
rxn10021_c0: fatty-acid--CoA ligase (Iso-C17:1) | ATP + CoA + Fatty acid (Iso-C17:1) ⇌ PPi + H+ + AMP + Iso-C17:1 CoA | cytosol | 6.2.1.2, 6.2.1.3 | NZ_AP017367_1_2399742_2401505 | -
rxn10404_c0: fatty-acid--CoA ligase (Iso-C14:0) | ATP + CoA + fa1 → PPi + AMP + Iso-C14:0 CoA | cytosol | 6.2.1.2, 6.2.1.3 | NZ_AP017367_1_2399742_2401505 | -
rxn10405_c0: fatty-acid--CoA ligase (anteiso-C15:0) | ATP + CoA + fa4 → PPi + AMP + Anteiso-C15:0 CoA | cytosol | 6.2.1.2, 6.2.1.3 | NZ_AP017367_1_2399742_2401505 | -
rxn10406_c0: fatty-acid--CoA ligase (Iso-C15:0) | ATP + CoA + fa3 → PPi + AMP + Iso-C15:0 CoA | cytosol | 6.2.1.2, 6.2.1.3 | NZ_AP017367_1_2399742_2401505 | -
rxn10407_c0: fatty-acid--CoA ligase (Iso-C16:0) | ATP + CoA + fa6 → PPi + AMP + Iso-C16:0 CoA | cytosol | 6.2.1.2, 6.2.1.3 | NZ_AP017367_1_2399742_2401505 | -
rxn10409_c0: fatty-acid--CoA ligase (Iso-C17:0) | ATP + CoA + fa11 → PPi + AMP + Iso-C17:0 CoA | cytosol | 6.2.1.2, 6.2.1.3 | NZ_AP017367_1_2399742_2401505 | -
rxn12282_c0: acyl coa transferase (c18:1(c9)) | ATP + CoA + Oleate → PPi + H+ + AMP + cis-octadec-9-enoyl-coa | cytosol | 6.2.1.2, 6.2.1.3 | NZ_AP017367_1_2399742_2401505 | -
rxn13667_c0: b-ketoacyl synthetase (Iso-C14:0) | 12 H+ + 8 NADPH + 4 Malonyl-acyl-carrierprotein- + Iso-C6:0 ACP → 4 H2O + 4 CO2 + 8 NADP + 4 ACP + Iso-C14:0 ACP | cytosol | 2.3.1.179, 2.3.1.41 | NZ_AP017367_1_3902520_3903743 | -
rxn13668_c0: b-ketoacyl synthetase (Iso-C15:0) | 12 H+ + 8 NADPH + 4 Malonyl-acyl-carrierprotein- + Iso-C7:0 ACP → 4 H2O + 4 CO2 + 8 NADP + 4 ACP + iso-C15:0 ACP | cytosol | 2.3.1.179, 2.3.1.41 | NZ_AP017367_1_3902520_3903743 | -
rxn13669_c0: b-ketoacyl synthetase (C15:0) | 15 H+ + 10 NADPH + 5 Malonyl-acyl-carrierprotein- + Fatty Acid (n-C5:0 ACP) → 5 H2O + 5 CO2 + 10 NADP + 5 ACP + pentadecanoyl-ACP (n-C15:0ACP) | cytosol | 2.3.1.179, 2.3.1.41 | NZ_AP017367_1_3902520_3903743 | -
rxn13671_c0: b-ketoacyl synthetase (Iso-C16:0) | 15 H+ + 10 NADPH + 5 Malonyl-acyl-carrierprotein- + Iso-C6:0 ACP → 5 H2O + 5 CO2 + 10 NADP + 5 ACP + Iso-C16:0 ACP | cytosol | 2.3.1.179, 2.3.1.41 | NZ_AP017367_1_3902520_3903743 | -
rxn13673_c0: b-ketoacyl synthetase (C17:0) | 18 H+ + 12 NADPH + 6 Malonyl-acyl-carrierprotein- + Fatty Acid (n-C5:0 ACP) → 6 H2O + 6 CO2 + 12 NADP + 6 ACP + heptadecanoyl-ACP (n-C17:0ACP) | cytosol | 2.3.1.179, 2.3.1.41 | NZ_AP017367_1_3902520_3903743 | -
rxn27984_c0: MALONYL-ACPDECARBOX-RXN | H+ + Malonyl-acyl-carrierprotein- → CO2 + Acetyl-ACP | cytosol | 2.3.1.179, 2.3.1.41 | NZ_AP017367_1_3902520_3903743 | -
rxn05347_c0: Acyl-[acyl-carrier-protein]:malonyl-[acyl-carrier-protein] C-acyltransferase (decarboxylating) | H+ + Malonyl-acyl-carrierprotein- + Acetyl-ACP → CO2 + Acetoacetyl-ACP + ACP | cytosol | 2.3.1.179, 2.3.1.41 | NZ_AP017367_1_3902520_3903743 or NZ_AP017367_1_648663_650432 or NZ_AP017367_1_808403_807441 | -